Histidine metabolism in Bacillus smithii DSM 4216
Subsystem of EMBL GEMs Bacillus smithii DSM 4216, a genome-scale metabolic model of Bacillus smithii DSM 4216. It holds 6 reactions and 6 genes.
The model file names no subsystems; reactions are grouped by the subsystem or pathway that their identifiers have in BiGG, VMH, KEGG or MetaCyc, so a group may be only a fragment of its pathway.

1. Histidinol-phosphatase, EC 3.1.3.15
   H2O + L-Histidinol phosphate -> L-Histidinol + Phosphate  (cytosol)
   Genes: hisJ

2. Histidinol dehydrogenase, EC 1.1.1.23
   H2O + L-Histidinol + 2 NAD+ -> 3 H+ + L-Histidine + 2 NADH  (cytosol)
   Genes: hisD

3. 1-(5-phosphoribosyl)-5-[(5-phosphoribosylamino)methylideneamino)imidazole-4-carboxamide isomerase, EC 5.3.1.16
   1-(5-Phosphoribosyl)-5-[(5-phosphoribosylamino)methylideneamino]imidazole-4-carboxamide <-> 5-[(5-phospho-1-deoxyribulos-1-ylamino)methylideneamino]-1-(5-phosphoribosyl)imidazole-4-carboxamide  (cytosol)
   Genes: hisA

4. Phosphoribosylpyrophosphate synthetase, EC 2.7.6.1
   ATP + Alpha-D-Ribose 5-phosphate <-> AMP + H+ + 5-Phospho-alpha-D-ribose 1-diphosphate  (cytosol)
   Genes: BSM4216_RS00270

5. ATP phosphoribosyltransferase, EC 2.4.2.17
   ATP + 5-Phospho-alpha-D-ribose 1-diphosphate -> Diphosphate + 1-(5-Phosphoribosyl)-ATP  (cytosol)
   Genes: hisG

6. Phosphoribosyl-ATP pyrophosphatase, EC 3.6.1.31
   H2O + 1-(5-Phosphoribosyl)-ATP -> H+ + Diphosphate + 1-(5-Phosphoribosyl)-AMP  (cytosol)
   Genes: hisIE